# Cardiolipin Biosynthesis CL(14:1(9Z)/14:1(9Z)/16:0/24:0) (PW010600)

Organism: Saccharomyces cerevisiae S288C
Source: YMDB

## Proteins
Probable 1-acyl-sn-glycerol-3-phosphate acyltransferase (SLC1, YDL052C, P33333); Glycerol-3-phosphate O-acyltransferase 1 (GPT1, YBL011W, P32784); Glycerol-3-phosphate O-acyltransferase 2 (GPT2, YKR067W, P36148); Lysophospholipid acyltransferase (ALE1, YOR175C, Q08548); CDP-diacylglycerol--glycerol-3-phosphate 3-phosphatidyltransferase (PGS1, YCL004W, P25578); Phosphatidate cytidylyltransferase (CDS1, YBR029C, P38221); Cardiolipin synthase (CRD1, YDL142C, Q07560); Lipase 5 (TGL5, YOR081C, Q12043); Lipase 4 (TGL4, YKR089C, P36165); Phosphatidylglycerophosphatase GEP4, mitochondrial (GEP4, YHR100C, P38812); Taz1p (N1NWI7); Cld1p (N1P9W4); Mitochondrial distribution and morphology protein 35 (MDM35, YKL053C-A, O60200); Mitochondrial distribution and morphology protein 10 (MDM10, YAL010C, P18409); Maintenance of mitochondrial morphology protein 1 (MMM1, YLL006W, P41800); Mitochondrial distribution and morphology protein 34 (MDM34, YGL219C, P53083); Phosphatidate cytidylyltransferase, mitochondrial (TAM41, YGR046W, P53230); Protein UPS1, mitochondrial (UPS1, YLR193C, Q05776); Lysophosphatidic acid:oleoyl-CoA acyltransferase 1 (LOA1, YPR139C, Q06508); Mitochondrial distribution and morphology protein 12 (MDM12, YOL009C, Q92328)

## Metabolites
Coenzyme A; Glycerol 3-phosphate; Pyrophosphate; LPA(16:0/0:0); Cytidine triphosphate; Palmityl-CoA; Dihydroxyacetone phosphate; Cytidine monophosphate; NADPH; NADP; hexadec-2-enoyl-CoA; palmitoyl-CoA; hydron; water; phosphate; PA(16:0/16:1(9Z)); CL(14:1(9Z)/14:1(9Z)/16:0/24:0); 1-MLCL(0:0/14:1(9Z)/14:1(9Z)/16:0); 2-MLCL(14:1(9Z)/14:1(9Z)/16:0/0:0); CDP-DG(14:1(9Z)/14:1(9Z)); CDP-DG(16:0/24:0); PA(14:1(9Z)/14:1(9Z)); PGP(16:0/16:0); PG(16:0/16:0); Glycerone phosphate

## Reactions of these enzymes among the pathway's metabolites
1. PA(14:1(9Z)/14:1(9Z)) + Hydrogen Ion + Cytidine triphosphate => Pyrophosphate + CDP-DG(14:1(9Z)/14:1(9Z)); enzyme: Phosphatidate cytidylyltransferase (CDS1), Phosphatidate cytidylyltransferase, mitochondrial (TAM41)
2. CDP-DG(14:1(9Z)/14:1(9Z)) + Glycerol 3-phosphate => PGP(16:0/16:0) + Hydrogen Ion + Cytidine monophosphate; enzyme: CDP-diacylglycerol--glycerol-3-phosphate 3-phosphatidyltransferase (PGS1)
3. PGP(16:0/16:0) + water => phosphate + PG(16:0/16:0); enzyme: Phosphatidylglycerophosphatase GEP4, mitochondrial (GEP4)
4. PG(16:0/16:0) + CDP-DG(16:0/24:0) => Cytidine monophosphate + Hydrogen Ion + CL(14:1(9Z)/14:1(9Z)/16:0/24:0); enzyme: Cardiolipin synthase (CRD1)
5. CL(14:1(9Z)/14:1(9Z)/16:0/24:0) => 1-MLCL(0:0/14:1(9Z)/14:1(9Z)/16:0); enzyme: Cld1p (N1P9W4)
6. 2-MLCL(14:1(9Z)/14:1(9Z)/16:0/0:0) => CL(14:1(9Z)/14:1(9Z)/16:0/24:0); enzyme: Taz1p (N1NWI7)